Model Exported from COBRA Toolbox (emilpaulitz/PCM): MetaCyc:5-aminoimidazole ribonucleotide biosynthesis I
Organism: an organism or community that the file does not name
4 reactions and 4 genes.

- Adenosine 5-triphosphate + Glycine + 5-phospho-beta-D-ribosylaminium => Adenosine 5-diphosphate + Orthophosphate + H+, proton + 5-phosphoribosylglycineamide in the chloroplast. PRAM_GAR lygase (EC 6.3.4.13), no gene assigned.
- Diphosphate, Pyrophosphate + Glutamate + 5-phospho-beta-D-ribosylaminium <=> H2O, water + Glutamine + 5-Phosphoribosyl 1-pyrophosphate in the chloroplast. 5-phosphoribosylamine:diphosphate phospho-alpha-D-ribosyltransferase (glutamate-amidating) (EC 2.4.2.14), encoded by T459_03148 or lcl_AYRZ02000006.1_prot_PHT78426.1_852.
- H2O, water + Adenosine 5-triphosphate + Glutamine + 5-phosphoribosyl-formylglycinamide => Adenosine 5-diphosphate + Orthophosphate + Glutamate + H+, proton + 5-phosphoribosyl-N-formyl glycineamidine in the chloroplast. FGAM_L-glutamate amido-ligase (EC 6.3.5.3), no gene assigned.
- Adenosine 5-triphosphate + 5-phosphoribosyl-N-formyl glycineamidine => Adenosine 5-diphosphate + Orthophosphate + H+, proton + 5-Aminoimidazole ribonucleotide in the chloroplast. 2-Formamido-5-phospo-ribosyl acetamide cyclo-ligase (EC 6.3.3.1), encoded by T459_00494 or lcl_AYRZ02000001.1_prot_PHT92612.1_494.

Genes: T459_03148, lcl_AYRZ02000006.1_prot_PHT78426.1_852, T459_00494, lcl_AYRZ02000001.1_prot_PHT92612.1_494